Pathway: Lysine degradation - Streptomyces sp. WP-1
KEGG pathway strw00310
Organism: Streptomyces sp. WP-1 (Prokaryotes > Bacteria > Actinomycetota > Streptomyces)
The steps and any description are KEGG's general ones. This genome's genes are matched to them by orthology.
Only part of this genome's gene assignments is listed here.
Class: Metabolism > Amino acid metabolism

[Reactions]
* 5-Aminopentanoate <=> 5-Oxopentanoate. 5-Aminopentanoate + 2-Oxoglutarate <=> 5-Oxopentanoate + L-Glutamate (R02274, EC 2.6.1.48). Catalysed by 4-aminobutyrate aminotransferase / (S)-3-amino-2-methylpropionate transaminase / 5-aminovalerate transaminase: gabT (QHG49_10305).
* (S)-2-Hydroxyglutarate => 2-Oxoglutarate. (S)-2-Hydroxyglutarate + Quinone <=> 2-Oxoglutarate + Hydroquinone (R12217, EC 1.1.5.13). Catalysed by (S)-2-hydroxyglutarate dehydrogenase: lhgO (QHG49_18605).
* Crotonoyl-CoA => (S)-3-Hydroxybutanoyl-CoA. (S)-3-Hydroxybutanoyl-CoA <=> Crotonoyl-CoA + H2O (R03026, EC 4.2.1.17). Catalysed by enoyl-CoA hydratase: QHG49_04875, QHG49_11375.
* Acetoacetyl-CoA => Acetyl-CoA. 2 Acetyl-CoA <=> CoA + Acetoacetyl-CoA (R00238, EC 2.3.1.9). Catalysed by acetyl-CoA C-acetyltransferase: QHG49_11655.
* Enzyme N6-(dihydrolipoyl)lysine => Enzyme N6-(lipoyl)lysine. Enzyme N6-(dihydrolipoyl)lysine + NAD+ <=> Enzyme N6-(lipoyl)lysine + NADH + H+ (R07618, EC 1.8.1.4). Catalysed by dihydrolipoyl dehydrogenase: lpdA (QHG49_25235).
* 4-Trimethylammoniobutanal => 4-Trimethylammoniobutanoate. 4-Trimethylammoniobutanal + NAD+ + H2O <=> 4-Trimethylammoniobutanoate + NADH + H+ (R03283, EC 1.2.1.3). Catalysed by aldehyde dehydrogenase (NAD+): QHG49_24480.
